Amino sugar and nucleotide sugar metabolism in Nocardiopsis alba (strain ATCC BAA-2165 / BE74)
Subsystem of Path2Models BMID000000142465, a genome-scale metabolic model of Nocardiopsis alba (strain ATCC BAA-2165 / BE74). It holds 36 reactions and 34 genes.
The model assigns no subsystems; reactions are grouped by the KEGG pathway of their KEGG reaction, so a group may be only a fragment of its pathway. Arrows are two-way because the pipeline did not curate directions.

reaction | equation | compartment | EC | gene rule | PMID
MNXR55998_i: UDP-glucose 4-epimerase | UDP-D-glucose(2-) <=> UDP-alpha-D-galactose | intracellular | 5.1.3.2 | B005_1438 or B005_1537 or B005_1750 | -
MNXR56013_i: UDP-glucose:alpha-D-galactose-1-phosphate uridylyltransferase | alpha-D-galactose 1-phosphate(2-) + UDP-D-glucose(2-) <=> alpha-D-glucose 1-phosphate(2-) + UDP-alpha-D-galactose | intracellular | 2.7.7.12 | B005_2485 | -
MNXR37123_i: UTP:alpha-D-glucose-1-phosphate uridylyltransferase | H(+) + diphosphate(3-) + UDP-D-glucose(2-) <=> H(+) + UTP (3-) + alpha-D-glucose 1-phosphate(2-) | intracellular | 2.7.7.9 | B005_1265 | -
MNXR5200_i: UTP:N-acetyl-alpha-D-glucosamine-1-phosphate uridylyltransferase | H(+) + diphosphate(3-) + UDP-N-acetyl-alpha-D-glucosamine(2-) <=> H(+) + UTP (3-) + N-acetyl-alpha-D-glucosamine 1-phosphate(2-) | intracellular | 2.7.7.23 | B005_1154 | -
MNXR2417_i: Acetyl-CoA:D-glucosamine-1-phosphate N-acetyltransferase | H(+) + CoA + N-acetyl-alpha-D-glucosamine 1-phosphate(2-) <=> acetyl-CoA(4-) + alpha-D-glucosamine 1-phosphate(1-) | intracellular | 2.3.1.157 | B005_1154 | -
MNXR375_i: acetyl-CoA:D-glucosamine-6-phosphate N-acetyltransferase | H(+) + CoA + N-acetyl-D-glucosamine 6-phosphate <=> acetyl-CoA(4-) + 2-ammonio-2-deoxy-D-glucopyranose 6-phosphate(1-) | intracellular | 2.3.1.4 | B005_0883 | -
MNXR37162_i: L-glutamine:D-fructose-6-phosphate isomerase (deaminating) | L-glutamine zwitterion + beta-D-fructofuranose 6-phosphate(2-) <=> 2-ammonio-2-deoxy-D-glucopyranose 6-phosphate(1-) + L-glutamate | intracellular | 2.6.1.16 | B005_0913 or B005_1301 or B005_3997 | -
MNXR542_i: N-Acetyl-D-glucosamine-6-phosphate amidohydrolase | H2O + N-acetyl-D-glucosamine 6-phosphate <=> acetate + 2-ammonio-2-deoxy-D-glucopyranose 6-phosphate(1-) | intracellular | 3.5.1.25 | B005_0883 | -
MNXR4183_i: D-Glucosamine 1-phosphate 1,6-phosphomutase | alpha-D-glucosamine 1-phosphate(1-) <=> 2-ammonio-2-deoxy-D-glucopyranose 6-phosphate(1-) | intracellular | 5.4.2.10, 5.4.2.2 | B005_2741 | -
MNXR37125_i: D-glucosamine-6-phosphate aminohydrolase (ketol isomerizing) | H2O + 2-ammonio-2-deoxy-D-glucopyranose 6-phosphate(1-) <=> NH4(+) + beta-D-fructofuranose 6-phosphate(2-) | intracellular | 3.5.99.6 | B005_3997 or B005_0913 or B005_1301 | -
MNXR35757_i: alpha-D-Glucose 6-phosphate ketol-isomerase | beta-D-fructofuranose 6-phosphate(2-) <=> alpha-D-glucose 6-phosphate(2-) | intracellular | 5.3.1.9 | B005_5260 | -
MNXR15133_i: Protein-N(pai)-phosphohistidine:sugar N(pai)-phosphotransferase | 2 H(+) + alpha-D-glucose 6-phosphate(2-) + Protein histidine <=> D-glucopyranose + Protein N(pi)-phospho-L-histidine | intracellular | 2.7.1.69 | B005_0909 | -
MNXR18215_i: Protein-N(pai)-phosphohistidine:sugar N(pai)-phosphotransferase | 2 H(+) + N-acetyl-beta-muramate 6-phosphate + Protein histidine <=> N-acetylmuramate + Protein N(pi)-phospho-L-histidine | intracellular | 2.7.1.69 | B005_0909 | -
MNXR15961_i: Protein-N(pai)-phosphohistidine:sugar N(pai)-phosphotransferase | 2 H(+) + N-acetyl-D-glucosamine 6-phosphate + Protein histidine <=> N-acetyl-D-glucosamine + Protein N(pi)-phospho-L-histidine | intracellular | 2.7.1.69 | B005_0910 | -
MNXR5635_i: chitobiose N-acetylglucosaminohydrolase | N,N'-diacetylchitobiose + H2O <=> 2 N-acetyl-D-glucosamine | intracellular | 3.2.1.52 | B005_0908 or B005_3493 or B005_3552 | -
MNXR35573_i: D-Mannitol:NAD+ 2-oxidoreductase | H2O + chitin <=> N-acetyl-D-glucosamine + chitin | intracellular | 3.2.1.14 | B005_3232 or B005_3655 | -
MNXR35709_i: [1,4-(N-Acetyl-beta-D-glucosaminyl)]n glycanohydrolase | H2O + chitin <=> N-acetyl-D-glucosaminide + chitin | intracellular | 3.2.1.14 | B005_3232 or B005_3655 | -
MNXR14890_i: ATP:alpha-D-glucose 6-phosphotransferase | H(+) + alpha-D-glucose 6-phosphate(2-) + ADP <=> ATP + alpha-D-glucose | intracellular | 2.7.1.1, 2.7.1.2 | B005_0089 or B005_2742 or B005_4094 | -
MNXR14977_i: Polyphosphate:D-glucose 6-phosphotransferase | an oligophosphate + alpha-D-glucose <=> an oligophosphate + alpha-D-glucose 6-phosphate(2-) | intracellular | 2.7.1.63 | B005_4094 or B005_0089 or B005_2742 | -
MNXR35952_i: ATP:D-fructose 6-phosphotransferase | H(+) + ADP + beta-D-fructofuranose 6-phosphate(2-) <=> beta-D-fructofuranose + ATP | intracellular | 2.7.1.1, 2.7.1.4 | B005_2270 | -
MNXR35641_i: D-mannose-6-phosphate aldose-ketose-isomerase | beta-D-fructofuranose 6-phosphate(2-) <=> D-mannopyranose 6-phosphate(2-) | intracellular | 5.3.1.8 | B005_0286 | -
MNXR4351_i: D-mannose 6-phosphate 1,6-phosphomutase | alpha-D-mannose 1-phosphate(2-) <=> D-mannopyranose 6-phosphate(2-) | intracellular | 5.4.2.8 | B005_4079 | -
MNXR55540_i: UTP:alpha-D-galactose-1-phosphate uridylyltransferase | H(+) + diphosphate(3-) + UDP-alpha-D-galactose <=> H(+) + UTP (3-) + alpha-D-galactose 1-phosphate(2-) | intracellular | 2.7.7.10 | B005_2485 | -
MNXR32659_i: ATP:D-galactose 1-phosphotransferase | H(+) + alpha-D-galactose 1-phosphate(2-) + ADP <=> ATP + D-galactopyranose | intracellular | 2.7.1.6 | B005_1124 or B005_2484 | -
MNXR55977_i: UDP-N-acetyl-D-glucosamine 2-epimerase | H2O + UDP-N-acetyl-alpha-D-glucosamine(2-) <=> H(+) + UDP + N-acetyl-alpha-D-mannosamine | intracellular | 3.2.1.-, 3.2.1.183, 5.1.3.14 | B005_1026 | -
MNXR55976_i: UDP-N-acetyl-D-glucosamine 2-epimerase | UDP-N-acetyl-alpha-D-glucosamine(2-) <=> UDP-N-acetyl-alpha-D-mannosamine | intracellular | 5.1.3.14 | B005_1026 | -
MNXR55975_i: UDP-N-acetyl-D-mannosamine:NAD+ 1-oxidoreductase | H2O + 2 NAD(+) + UDP-N-acetyl-alpha-D-mannosamine <=> 3 H(+) + 2 NADH(2-) + UDP-N-acetyl-alpha-D-mannosaminouronate | intracellular | 1.1.1.336 | B005_1437 | -
MNXR24865_i: UDP-glucose:NAD+ 6-oxidoreductase | H2O + UDP-D-glucose(2-) + 2 NAD(+) <=> 3 H(+) + 2 NADH(2-) + UDP-alpha-D-glucuronate(3-) | intracellular | 1.1.1.22 | B005_1048 | -
MNXR56251_i: UDP-N-acetylmuramate:NADP+ oxidoreductase | H(+) + NADH(2-) + UDP-N-acetyl-3-O-(1-carboxylatovinyl)-alpha-D-glucosamine <=> UDP-N-acetyl-alpha-D-muramate + NAD(+) | intracellular | 1.1.1.158 | B005_2674 | -
MNXR15326_i: CDP-4-dehydro-3,6-dideoxy-D-glucose:NAD+ 3-oxydoreductase | H(+) + NADH(2-) + CDP-4-dehydro-6-deoxy-D-glucose(2-) <=> CDP-4-dehydro-3,6-dideoxy-D-glucose(2-) + H2O + NAD(+) | intracellular | 1.17.1.1 | B005_1455 | -
MNXR15327_i: CDP-4-dehydro-3,6-dideoxy-D-glucose:NADP+ 3-oxydoreductase | H(+) + CDP-4-dehydro-6-deoxy-D-glucose(2-) + NADPH <=> CDP-4-dehydro-3,6-dideoxy-D-glucose(2-) + H2O + NADP(+) | intracellular | 1.17.1.1 | B005_1455 | -
MNXR55988_i: UDP-N-acetylmuramate:NADP+ oxidoreductase | H(+) + UDP-N-acetyl-3-O-(1-carboxylatovinyl)-alpha-D-glucosamine + NADPH <=> NADP(+) + UDP-N-acetyl-alpha-D-muramate | intracellular | 1.1.1.158 | B005_2674 | -
MNXR55980_i: Phosphoenolpyruvate:UDP-N-acetyl-D-glucosamine 1-carboxyvinyl-transferase | UDP-N-acetyl-alpha-D-glucosamine(2-) + phosphoenolpyruvate <=> UDP-N-acetyl-3-O-(1-carboxylatovinyl)-alpha-D-glucosamine + phosphate | intracellular | 2.5.1.7 | B005_2224 | -
MNXR393_i: N-acetylmuramate 6-phosphate hydro-lyase (N-acetyl-D-glucosamine 6-phosphate forming) | (R)-lactate + N-acetyl-D-glucosamine 6-phosphate <=> N-acetyl-beta-muramate 6-phosphate + H2O | intracellular | 4.2.1.126 | B005_3342 | -
MNXR3412_i: GTP:alpha-D-mannose-1-phosphate guanylyltransferase | H(+) + GTP + alpha-D-mannose 1-phosphate(2-) <=> diphosphate(3-) + GDP-alpha-D-mannose | intracellular | 2.7.7.13 | B005_4079 | -
MNXR55693_i: GDP:D-mannose-1-phosphate guanylyltransferase | H(+) + GDP-alpha-D-mannose + phosphate <=> H(+) + GDP(2-) + alpha-D-mannose 1-phosphate(2-) | intracellular | 2.7.7.22 | B005_4079 | -

Genes: B005_0909, B005_5260, B005_0089, B005_2742, B005_4094, B005_1265, B005_1048, B005_2270, B005_0286, B005_4079, B005_1438, B005_1537, B005_1750, B005_2485, B005_1124, B005_2484, B005_0913, B005_1301, B005_3997, B005_1154, B005_1026, B005_0883, B005_2741, B005_1437, B005_2224, B005_2674, B005_3342, B005_0908, B005_3493, B005_3552, B005_3232, B005_3655, B005_0910, B005_1455